Organism: Mus musculus
Category: Metabolic

Description:
A triglyceride (TG, triacylglycerol, TAG, or triacylglyceride) is an ester derived from glycerol and three fatty acids. Triglycerides are the main constituents of body fat in humans and other animals, as well as vegetable fat. They are also present in the blood to enable the bidirectional transference of adipose fat and blood glucose from the liver, and are a major component of human skin oils (Wikipedia). De novo biosynthesis of triglycerides is also known as the phosphatidic acid pathway, and it is mainly associated with the liver and adipose tissue. All membrane-localized enzymes are coloured dark green in the image. First, dihydroxyacetone phosphate (or glycerone phosphate) from glycolysis is used by the cytosolic enzyme glycerol-3-phosphate dehydrogenase [NAD(+)] to synthesize sn-glycerol 3-phosphate. Second, the mitochondrial outer membrane enzyme glycerol-3-phosphate acyltransferase esterifies an acyl-group to the sn-1 position of sn-glycerol 3-phosphate to form 1-acyl-sn-glycerol 3-phosphate (lysophosphatidic acid or LPA). The next three steps are localized to the endoplasmic reticulum membrane. The enzyme 1-acyl-sn-glycerol-3-phosphate acyltransferase converts LPA into phosphatidic acid (1,2-diacyl-sn-glycerol 3-phosphate) by esterifying an acyl-group to the sn-2 position of the glycerol backbone. Next, magnesium-dependent phosphatidate phosphatase catalyzes the conversion of phosphatidic acid into diacylglycerol. Last, the enzyme diacylglycerol O-acyltransferase synthesizes triacylglycerol from diacylglycerol and a fatty acyl-CoA.

Proteins:
Diacylglycerol O-acyltransferase 1 (Dgat1, Q9Z2A7); Glycerol-3-phosphate acyltransferase 1, mitochondrial (Gpam, Q61586); Phosphatidate phosphatase LPIN1 (Lpin1, Q91ZP3); 1-acyl-sn-glycerol-3-phosphate acyltransferase beta (Agpat2, Q8K3K7); Glycerol-3-phosphate dehydrogenase [NAD(+)], cytoplasmic (Gpd1, P13707)

Metabolites:
Coenzyme A; DG(20:2(11Z,14Z)/20:5(5Z,8Z,11Z,14Z,17Z)/0:0); Dihydroxyacetone phosphate; Eicosadienoyl-CoA; Eicosapentaenoyl-CoA; Erucoyl-CoA; Glycerol 3-phosphate; Hydrogen Ion; LPA(20:2(11Z,14Z)/0:0); NAD; NADH; PA(20:2(11Z,14Z)/20:5(5Z,8Z,11Z,14Z,17Z)); Phosphate; TG(20:2(11Z,14Z)/20:5(5Z,8Z,11Z,14Z,17Z)/22:1(13Z)); Water

Reactions and transport:
1. NADH + Dihydroxyacetone phosphate + Hydrogen Ion => NAD + Glycerol 3-phosphate; enzyme: Glycerol-3-phosphate dehydrogenase [NAD(+)], cytoplasmic (Gpd1)
2. Eicosadienoyl-CoA + Glycerol 3-phosphate => Coenzyme A + LPA(20:2(11Z,14Z)/0:0); enzyme: Glycerol-3-phosphate acyltransferase 1, mitochondrial (Gpam)
3. Transport: LPA(20:2(11Z,14Z)/0:0) [Mitochondrial Outer Membrane] => LPA(20:2(11Z,14Z)/0:0) [Endoplasmic Reticulum Membrane]
4. Eicosapentaenoyl-CoA + LPA(20:2(11Z,14Z)/0:0) => Coenzyme A + PA(20:2(11Z,14Z)/20:5(5Z,8Z,11Z,14Z,17Z)); enzyme: 1-acyl-sn-glycerol-3-phosphate acyltransferase beta (Agpat2)
5. Water + PA(20:2(11Z,14Z)/20:5(5Z,8Z,11Z,14Z,17Z)) => DG(20:2(11Z,14Z)/20:5(5Z,8Z,11Z,14Z,17Z)/0:0) + Phosphate; enzyme: Phosphatidate phosphatase LPIN1 (Lpin1)
6. DG(20:2(11Z,14Z)/20:5(5Z,8Z,11Z,14Z,17Z)/0:0) + Erucoyl-CoA => Coenzyme A + TG(20:2(11Z,14Z)/20:5(5Z,8Z,11Z,14Z,17Z)/22:1(13Z)); enzyme: Diacylglycerol O-acyltransferase 1 (Dgat1)

Linked pathways:
Glycolysis via Dihydroxyacetone phosphate

Pathway: De Novo Triacylglycerol Biosynthesis TG(20:2(11Z,14Z)/20:5(5Z,8Z,11Z,14Z,17Z)/22:1(13Z)) (SMP0067791, PW068801)